A KEGG organism pathway
Organism: Chlamydia psittaci RD1 (Prokaryotes > Bacteria > Chlamydiota > Chlamydia)
Derived from the reference map by orthology, which does not show that the pathway is active here.

[Genes]
- rpoB (Cpsi_6751): putative DNA-directed RNA polymerase beta chain [K03043; EC 2.7.7.6]
- rpoC (Cpsi_6741): putative DNA-directed RNA polymerase beta' chain [K03046; EC 2.7.7.6]
- rpoA (Cpsi_1251): putative DNA-directed RNA polymerase alpha chain [K03040; EC 2.7.7.6]

The pathway described above: RNA polymerase - Chlamydia psittaci RD1
KEGG pathway chr03020
Class: Genetic Information Processing > Transcription
